AGORA2 Salmonella enterica subsp enterica serovar Montevideo str SARB31: Exchange/demand reaction
Organism: Salmonella enterica subsp enterica serovar Montevideo str SARB31
551 reactions and 112 genes.

reaction | equation | compartment | EC | gene rule | PMID
Demand for ATP, Cytosolic | ATP + H2O => ADP + H+ + phosphate | cytosol | - | - | -
DNA replication | => DNA replication | cytosol | - | SEEM031_RS34540 and SEEM031_RS37160 and (WP_000072047.1 or SEEM031_RS39235) and unknown genes and SEEM031_RS34575 and (WP_000059093.1 or SEEM031_RS39220) and SEEM031_RS42580 and SEEM031_RS33465 and SEEM031_RS28850 and (SEEM031_RS34225 or WP_001281269.1) and unknown genes and SEEM031_RS35185 and unknown gene and SEEM031_RS37725 and SEEM031_RS39225 and (WP_000918863.1 or SEEM031_RS34395 or SEEM031_RS33640) and unknown genes and SEEM031_RS40885 and SEEM031_RS43745 and (SEEM031_RS34950 or SEEM031_RS32670) | -
Protein biosynthesis | => Protein biosynthesis | cytosol | - | unknown gene and SEEM031_RS31985 and SEEM031_RS45100 and SEEM031_RS33530 and SEEM031_RS0122785 and SEEM031_RS35885 and SEEM031_RS31975 and SEEM031_RS40455 and SEEM031_RS43280 and SEEM031_RS45090 and SEEM031_RS38045 and (WP_001285165.1 or SEEM031_RS43205) and SEEM031_RS36795 and SEEM031_RS38590 and SEEM031_RS27760 and SEEM031_RS43310 and SEEM031_RS25910 and SEEM031_RS30835 and unknown gene and SEEM031_RS44915 and SEEM031_RS43370 and SEEM031_RS37750 and SEEM031_RS25950 and SEEM031_RS43285 and SEEM031_RS29690 and SEEM031_RS36780 and SEEM031_RS43360 and SEEM031_RS28695 and SEEM031_RS40895 and SEEM031_RS38585 and SEEM031_RS43295 and SEEM031_RS29890 and SEEM031_RS44910 and SEEM031_RS32985 and SEEM031_RS35890 and SEEM031_RS43365 and SEEM031_RS24360 and SEEM031_RS36370 and SEEM031_RS43260 and SEEM031_RS43320 and SEEM031_RS43290 and (SEEM031_RS30070 or SEEM031_RS31495) and SEEM031_RS35905 and SEEM031_RS37650 and SEEM031_RS43275 and unknown gene and SEEM031_RS25215 and SEEM031_RS31970 and (SEEM031_RS43815 or SEEM031_RS43265) and unknown gene and SEEM031_RS35895 and SEEM031_RS43485 and SEEM031_RS43325 and SEEM031_RS43355 and SEEM031_RS31670 and SEEM031_RS35900 and SEEM031_RS29585 and SEEM031_RS43305 and SEEM031_RS43330 and (SEEM031_RS0122720 or SEEM031_RS43820) and SEEM031_RS43300 and SEEM031_RS43340 and SEEM031_RS43350 and SEEM031_RS34400 and SEEM031_RS43375 and SEEM031_RS39215 and SEEM031_RS25210 and SEEM031_RS43240 and SEEM031_RS43315 and SEEM031_RS43345 and SEEM031_RS29685 and SEEM031_RS43250 and SEEM031_RS45095 and SEEM031_RS43335 and SEEM031_RS29895 and SEEM031_RS27585 and SEEM031_RS43255 | -
RNA transcription | => RNA transcription | cytosol | - | (WP_001120159.1 or SEEM031_RS34390) and SEEM031_RS23665 and unknown gene and SEEM031_RS33730 and (WP_001031038.1 or SEEM031_RS29605) and (SEEM031_RS39210 or WP_000239725.1) and SEEM031_RS43245 and SEEM031_RS45085 and SEEM031_RS34425 and unknown gene and SEEM031_RS36790 and unknown gene and SEEM031_RS45080 | -
Boundary reactions, cytosol, leaves the system: 4-Hydroxy-benzyl alcohol; 5-deoxyribose; 5-Methylthio-D-ribose; S-Adenosyl-4-methylthio-2-oxobutanoate; Hydroquinone; Sodium; Biotin; 5-Deoxyadenosine; [ThiS protein].
Boundary reactions, cytosol, both ways: 4,5-dihydroxy-2,3-pentanedione; Produced biomass; Peptidoglycan polymer (n-1 subunits); 5,6-Dimethylbenzimidazole; Sulfur; Thiocarboxy-[ThiS protein].
Boundary reactions, extracellular space, both ways: (S)-propane-1,2-diol; 1,5-Diaminopentane; 1-hydroxy S-ibuprofen; 1-hydroxy S-ibuprofen-glucuronide; 1-OH-midazolam-glucuronide; 1-OH-midazolam; 2-Dehydro-3-deoxy-D-gluconate; 2-Demethylmenaquinone 8; 2-hydroxy-atorvastatin-acid / ortho-hydroxy-atorvastatin acid; 2-hydroxy-atorvastatin-acyl-glucuronide; 2-hydroxy-atorvastatin-lactone / ortho-hydroxy-atorvastatin lactone; 2-hydroxy-atorvastatin-lactone-glucuronide; 2-hydroxy-S-ibuprofen; 2-hydroxy S-ibuprofen-glucuronide; 2-Hydroxycarbamazepine; 2-Hydroxy Carbamazepine Glucuronide; 2-Hydroxymetronidazole; 2-Hydroxymetronidazole Glucuronide; (3,4-dihydroxyphenyl)acetate; L-dopa; 3-hydroxy S-ibuprofen; 3-hydroxy S-ibuprofen-glucuronide; 3-Hydroxyphenylacetate; 3-methoxy-acetaminophen; 3-Hydroxycarbamazepine; 3-Hydroxy Carbamazepine Glucuronide; 3-Hydroxydesloratadine; 3-Hydroxydesloratadine Glucuronide; 3-Hydroxy N-Desethylamiodarone (3-Hydroxy_MDEA) (M8); 3-Hydroxy N-Desethylamiodarone Glucuronide (3-Hydroxy_MDEA_Glc) (M15); 3-Hydroxymorphinan; 3-Hydroxymorphinan O-Glucuronide; 4-Aminobutanoate; 4-Dehydroxytempol; 4-Dehydroxytempol 1-O-Glucuronide; 4-OH-midazolam-glucuronide; (4-hydroxyphenyl)acetaldehyde; 4-Hydroxydiclofenac; 4-Hydroxydiclofenac Glucuronide; 4-Hydroxybenzyl Ketoprofen; 4-Hydroxybenzyl Ketoprofen Glucuronide; 4-Hydroxy Levamisole (M1); 4-Hydroxy Levamisole Glucuronide; 4-Hydroxymethamphetamine; 4-Hydroxymethamphetamine Glucuronide; 4-Hydroxypropanolol; 4-Hydroxypropranolol Glucuronide; 4-Hydroxytriazolam; 4-Hydroxy Triazolam Glucuronide; 4-Hydroxyvoriconazole; 4-Hydroxyvoriconazole Glucuronide; 4-OH-midazolam; 5-Aminosalicylic Acid (Mesalamine); 5-Fluorouracil; 5-Hydroxy-Sulfapyridine; 5-Hydroxy-Sulfapyridine-O-Glucuronide; 5-hydroxy-fluvastatin; 5-hydroxy-fluvastatin-glucuronide; 6-beta-OH-gliclazide; 6-beta-OH-gliclazide-glucuronide; 6-hydroxy-fluvastatin; 6-hydroxy-fluvastatin-glucuronide; 7-Aminoclonazepam; 7-beta-OH-gliclazide; 7-beta-OH-gliclazide-glucuronide; 7-hydroxy-Efavirenz; 7-hydroxy-Efavirenz Glucuronide; 8,14-Dihydroxyefavirenz; 8,14-Dihydroxyefavirenz Glucuronide; 8-hydroxy-Efavirenz; 8-hydroxy-Efavirenz Glucuronide; chenodeoxycholate; N-Hydroxylated Phenacetin; N-Hydroxylated Phenacetin Glucuronide; R-6-Hydroxywarfarin; R-6-Hydroxywarfarin Glucuronate; R-7-Hydroxywarfarin; R-7-Hydroxy Warfarin Glucuronate; R-8-Hydroxywarfarin; R-8-Hydroxywarfarin Glucuronate; S-4-Hydroxywarfarin; S-4-Hydroxywarfarin Glucuronate; S-6-Hydroxywarfarin; S-6-Hydroxywarfarin Glucuronate; Acetate; N-Acetyl-5-Aminosalicylic Acid; Acetyl 4-Aminobenzoylglycine; Acetyl 4-Aminobenzoylglycine Glucuronide; Acetaldehyde; N-acetyl-D-glucosamine; N-Acetylisoniazid; acetaminophen/ paracetamol; Acetaminophen Glucuronide; Acetaminophen glucuronide; N-acetylneuraminate; Adenine; Adenosine; Adenosylcobalamin; 2-Oxoglutarate; D-alanine; L-alanine; L-alanyl-L-aspartate; L-alanyl-L-glutamine; L-alanyl-L-glutamate; L-alanylglycine; L-alanyl-L-histidine; L-alanyl-L-leucine; L-alanyl-L-threonine; Allantoin; 4-Hydroxyalprazolam; 4-Hydroxyalprazolam Glucuronide; Alpha-Hydroxyalprazolam; Alpha-Hydroxyalprazolam Glucuronide; Desmethylalfentanil (AM14); Desmethylalfentanil Glucuronide (AM14 Glucuronide); AM1c (cyclosporine); AM1c-glucuronide (cyclosporine); N-(4-Hydroxyphenyl)Propanamide (AM5); N-(4-Hydroxyphenyl)Propanamide Glucuronide (AM5 Glucuronide); Desmethylnoralfentanil (AM6); Desmethylnoralfentanil Glucuronide (AM6 Glucuronide); Amiodarone; Carboxylamiodarone (M12); Carboxylamiodarone Glucuronide (M19); Amiodarone Glucuronide (M16); 4-Aminobenzoylglycine; 4-Aminobenzoylglycine Glucuronide; Oxidation Product Of M3 M6; Amantadine M6 Glucuronide; 7-Amino Nitrozepam; D-Arabinose; L-arabinose; Arabinotriose; Arbutin; L-arginine; L-aspartate; atorvastatin-acid; atorvastatin-acyl-glucuronide / G2; atorvastatin-ether-glucuronide -G1; atorvastatin-lactone; atorvastatin-lactone-ether-glucuronide / G3; (R)-3-hydroxybutyrate; (Bis-(P-Hydroxyphenyl)-Pyridyl-2-Methane; Bis-(P-Hydroxy-Phenyl)-Pyridyl-2-Methane Glucuronide; BILR 355; BILR M10; BILR M12; BILR M14; BILR M15; BILR M16.
Boundary reactions, extracellular space, both ways: BILR M7; Bosentan; Bosentan Glucuronide; benzoate; Benzoic Acid Glucuronide; Benzamide; calcium(2+); S-carboxy ibuprofen; S-carboxy ibuprofen glucuronide; Cob(I)alamin; Cob(II)alamin; Carbamazepine; Carbamazepine Glucuronide; Cadmium; CD6168; CD6168 Glucuronide; L-cysteinylglycine; Chloramphenicol; Chloramphenicol 3-Glucuronide; Cholate; Citrate; Chloride; Celecoxib; Carboxycelecoxib; Carboxycelecoxib Glucuronide; Celecoxib Glucuronide; Clopidogrel Carboxylic Acid; Clopidogrel Acyl-Beta-D-Glucuronide; Carbon dioxide; Co2+; L-Carnitine; cerivastatin-M1; cerivastatin-M23; cytosine; crotonobetaine; Cu2+; cerivastatin-M1-glucuronide; cerivastatin-M23-glucuronide; L-cysteine; Cytidine; Clonazepam; Deaminated Amiodarone (M5); Deaminated Amiodarone Glucuronide (M14); 2-deoxyadenosine; Diclofenac; Diclofenac Acyl Glucuronide; deoxycholic acid; Deoxycytidine; Di-N-Desethylamiodarone (DDEA); Di-N-Desethylamiodarone Glucuronide Conjugate (DDEA_Glc); Desmethylastemizole; Desmethylastemozole Glucuronide; Gemcitabine; 2,2-Difluorodeoxyuridine; glycochenodeoxycholate; Deoxyguanosine; 5,6-Dihydro-5-fluorouracil; Digoxin; Digoxin 16-Glucuronide; Deoxyinosine; Deleobuvir; Deleobuvir Glucuronide; Dimethyl sulfide; Dimethyl sulfoxide; 5-O-Desmethyl Donepezil; 6-O-Desmethyldonepezil; Donepezil Metabolite M11; Donepezil Metabolite M12; Donepezil Metabolite M13; Donepezil Metabolite M14; Donepezil Metabolite M9; Etravarine Dihydroxylated (M4, M5, M6); Etravarine Dihydroxylated Glucuronide; Dihydroxyvoriconazole; Dihydroxyvoriconazole Glucuronide; Dopamine; 2-deoxy-D-ribose; Deoxyuridine; Dextrorphan; Dextrorphan O-Glucuronide; Efavirenz; Efavirenz Glucuronide; Eltrombopag; Eltrombopag Glucuronide (M2); Eltrombopag M3 (Glucuronide Conjugate); Eltrombopag M4 (Glucuronide Conjugate); Estradiol c; 17beta-estradiol 3-glucosiduronic acid; Estriol c; 16-Glucuronide-estriol; Estrone cytosol; estrone 3-glucosiduronic acid; Ethanolamine; Ethanol; Ezetimibe; Ezetimibe Glucuronide; 5-Fluorocytosine; Fe2+; Fe3+; Ferrichrome; Formate; D-Fructose; L-Fucose 1-phosphate; L-fucose; Fumarate; fluvastatin; fluvstatin-glucuronide; des-isopropyl-dihydro-fluvastatin-tetranor; des-isopropyl-dihydro-fluvastatin-tetranor-glucuronide; D-Glucose 6-phosphate; D-Galactose; D-Galactarate; D-Galactonate; galactitol; D-Galacturonate; D-Glucosamine; gamma-butyrobetaine; glycolaldehyde; glycocholate; glucuronide-conjugate of 3-methoxy-acetaminophen; D-glucose; D-gluconate; D-glucarate(2-); D-glucuronate; L-glutamine; Galantamine; Galantamine Glucuronide; L-glutamate; Glycine; Glycyl-L-asparagine; Glycyl-L-aspartate; glycine betaine; Glycerol; Glycerol 3-phosphate; Gly-Cys; Glycyl-L-glutamine; Glycyl-L-glutamate; Glycylleucine; Glycyl-L-methionine; Glycylphenylalanine; Glycylproline; Glycyl-L-tyrosine; Gemfibrozil; Gemfibrozil 1-O-Beta-Glucuronide; Gemfibrozil M1 (4-Ring Hydroxylated Metabolite); Gemfibrozil M2 (Benzyl Alcohol Metabolite); Gemfibrozil M3 (Benzoic Acid Metabolite); M3 Glucuronide; M2 Glucuronide; M1 Glucuronide.
Boundary reactions, extracellular space, both ways: Guanosine; glucuronide-thiomethyl-acetaminophen conjugate; proton; Water; Hydrogen sulfide; Hexadecanoate (n-C16:0); Hg2+; L-histidine; Hesperetin; Hesperetin 3,7-Diglucuronide; Hesperetin 3-O-Glucuronide (Aglycone Of Hesperidin); Hesperetin 3-O-Sulfate; Hesperetin 3-O-Glucuronide 7-Sulfate; Hesperetin 7-O-Glucuronide (Aglycone Of Hesperidin); Hesperetin 7-O-Sulfate; Hesperetin 7-O-Glucuronide 3-Sulfate; Hypoxanthine; ibuprofen-S; ibuprofen acyl glucuronide; L-Idonate; L-isoleucine; Indomethacin; Indomethacin Glucuronide; Inosine; Indinavir; Indanyl Glucuronide M1; Isoniazid; Isosorbide 5-Mononitrate; Isosorbide 5-Mononitrate 2-Beta-D-Glucuronide; potassium; Ketoprofen (2-(3-Benzoylphenyl)Propionic Acid); Ketoprofen Glucuronide; D-lactate; L-lactate; L-leucine; Losartan-E3174/ losartan-M6; Losartan; Losartan-N1-glucuronide; Losartan-M4 (glucuronide derivative); Losartan-N2-glucuronide / Losartan-M7; L-lysine; L-malate; Maltose; Maltohexaose; maltotriose; D-Mannose; D-Mannose 6-phosphate; mannotriose (beta-1,4); Midazolam; Midazolam Glucuronide; Midazolam-Glucuronide; Melibiose; methanol; D-Methionine; L-methionine; L-methionyl-L-alanine; L-methionine-R-sulfoxide; L-Methionine Sulfoxide; magnesium; Misonidazole; Misonidazole Glucuronide; Mn2+; D-Mannitol; Menaquinone 8; Morphine; Morphine 3-Glucuronide; Morphine 6-Glucuronide; Metronidazole; Metronidazole Beta-D-Glucuronide; Sodium; Nitrosochloramphenicol; Ammonium; nickel; NMN; Nitrite; Nitrate; Nisoldipine (M5); Nisoldipine (M5) Glucuronide; Norverapamil; Norverapamil Glucuronide; Nitrazepam, Benzalin, Neozepam; O2; Oxaloacetate; octadecanoate (n-C18:0); O-Desmethylepigalantamine; O-Desmethylepigalantamine Glucuronide; O-Desmethylgalantamine; O-Desmethylgalantamine Glucuronide; Etravarine Monohydroxylated (M1, M2, M3); Etravarine Monohydroxylated Glucuronide (M7); P-Hydroxyphenobarbital; Phenobarbital O-Glucuronide; Ornithine; oxalate(2-); Lead; p-Cresol; L-phenylalanine; Protoheme; p-hydroxyphenylpropionic acid; 3-(3-Hydroxyphenyl)Propionate Glucuronide; Phenacetin Glucuronide; hydrogenphosphate; Pimelate; (R)-Pantothenate; Propionate; Diphosphate; Phenylpropanoate; L-proline; Probenecid; Probenecid Acyl Beta-D-Glucuronide; Prontosil; Prontosil Glucuronide; Propranolol; Propranolol Glucuronide; Paroxetine Mi; Paroxetine Mii; Paroxetine Mii Glucuronide; Paroxetine Mi Glucuronide; Putrescine; pitavastatin; pitavastatin-glucuronide; pravastatin; pravastatin glucuronide; Pyruvate; R406; Lactam N-Glucuronide Of R406; R529; Glucuronide R529; Regorafenib; regorafenib-N-ß-glucuronide; Repaglinide; Repaglinide Acyl-Beta-D-Glucuronide; D-ribose; L-Rhamnose; SKF 104557 (N-Despropyl Ropinirole); SKF 104557 Carbamyl Glucuronide; SKF 96990; SKF 96990 Glucuronide; Hydroxy Ropinirole; SKF 89124 Glucuronide; rosuvastatin; rosuvastatin-glucuronide; Salicin; Sb-611855 (Intermediate Of M3); Sb_Y (Intermediate Of M4); D-glucitol; SCH 488128; SCH 57871; SCH 57871 Glucuronide; selenate.
Boundary reactions, extracellular space, both ways: selenite; D-serine; L-serine; Nw 1689 (N-Dealkylated Safinamide); Nw 1689 Acyl Glucuronide; Sulfathiazole; Sulfathiazole Glucuronide; Siroheme; simvastatin-acyl-glucuronide; 2-Sulfamoylacetylphenol; 2-Sulfamoylacetylphenol Glucuronide; simvastatin dihydroxy acid form; SN-38; SN38 glucuronide; sulfate; Spermidine; Sulfinpyrazone; Sulfinpyrazone Glucuronide; Sulfinpyrazone Sulfone; Sulfinpyrazone Sulfone Glucuronide; Sitagliptin; Sitagliptin M3 (Ether Glucuronide Conjugate Of A Hydroxylated Derivative); Sitagliptin M4 (N-Carbomyl Glucuronide Conjugate); Succinate; Sucrose; N-(2-Methyl-3-Chlorophenyl)-Anthranilic Acid; Taurine; taurocholate; taurochenodeoxycholate; Taurodeoxycholic acid; Troglitazone; Troglitazone Glucuronide; Thiamin; L-threonine; thiomethyl-sulphoxide-conjugate-acetaminophen; Thymidine; Tolfenamic Acid; Tolfenamic Acid 1A; Tolfenamic Acid 1B; Tolfenamic Acid 1X; Tolfenamic Acid 2; Tolfenamic Acid 2A; Tolfenamic Acid 3; Tolfenamic Acid 4; N-(2-Hydroxymethyl-3-Chlorophenyl)-Anthranilic Acid; N-(2-Hydroxymethyl-3-Chloro-4-Hydroxyphenyl)-Anthranilic Acid; N-(2-Formyl-3-Chlorophenyl) Anthranilic Acid; N-(2-Methyl-3- Chloro-4-Hydroxyphenyl)-Anthranilic Acid; Tolfenamic Acid M4A; N-(2-Methyl-3-Chloro-5-Hydroxyphenyl)-Anthranilic Acid; Tolfenamic Acid M5A; Tolfenamic Acid M5B; N-(2-Carboxy-3-Chlorophenyl)-Anthranilic Acid; N-(2-Methyl-3-Chloro-4-Metoxyphenyl)-Anthranilic Acid; Telmisartan; Telmisartan Glucuronide; trimethylamine; thiomethyl-conjugate-acetaminophen; Trimethylamine N-oxide; Tolcapone; Tolcapone N-Acetyl Amino Metabolite; Tolcapone N-Acetyl Amino Glucuronide; Tolcapone Amine Derivative; Tolcapone Amine Glucuronide; Tolcapone 3-Beta-D-Glucuronide; Tempol 1-O-Glucuronide And 4-O-Glucoside; Tempol 4-O-Glucoside; Tempol 4-O-Glucuronide; Tempol Hydroxylamine; Trehalose; L-tryptophan; thiomethyl-sulphoxide-acetaminophen-glucuronide; thiosulfate(2-); tetradecanoate (n-C14:0); L-tyrosine; uracil; Uridine; L-valine; Xanthine; xanthosine; aldehydo-D-xylose; Zinc.

Genes: SEEM031_RS34540, SEEM031_RS37160, WP_000072047.1, SEEM031_RS39235, SEEM031_RS34575, WP_000059093.1, SEEM031_RS39220, SEEM031_RS42580, SEEM031_RS33465, SEEM031_RS28850, SEEM031_RS34225, WP_001281269.1, SEEM031_RS35185, SEEM031_RS37725, SEEM031_RS39225, WP_000918863.1, SEEM031_RS34395, SEEM031_RS33640, SEEM031_RS40885, SEEM031_RS43745, SEEM031_RS34950, SEEM031_RS32670, SEEM031_RS31985, SEEM031_RS45100, SEEM031_RS33530, SEEM031_RS0122785, SEEM031_RS35885, SEEM031_RS31975, SEEM031_RS40455, SEEM031_RS43280, SEEM031_RS45090, SEEM031_RS38045, WP_001285165.1, SEEM031_RS43205, SEEM031_RS36795, SEEM031_RS38590, SEEM031_RS27760, SEEM031_RS43310, SEEM031_RS25910, SEEM031_RS30835, SEEM031_RS44915, SEEM031_RS43370, SEEM031_RS37750, SEEM031_RS25950, SEEM031_RS43285, SEEM031_RS29690, SEEM031_RS36780, SEEM031_RS43360, SEEM031_RS28695, SEEM031_RS40895, SEEM031_RS38585, SEEM031_RS43295, SEEM031_RS29890, SEEM031_RS44910, SEEM031_RS32985, SEEM031_RS35890, SEEM031_RS43365, SEEM031_RS24360, SEEM031_RS36370, SEEM031_RS43260, SEEM031_RS43320, SEEM031_RS43290, SEEM031_RS30070, SEEM031_RS31495, SEEM031_RS35905, SEEM031_RS37650, SEEM031_RS43275, SEEM031_RS25215, SEEM031_RS31970, SEEM031_RS43815, SEEM031_RS43265, SEEM031_RS35895, SEEM031_RS43485, SEEM031_RS43325, SEEM031_RS43355, SEEM031_RS31670, SEEM031_RS35900, SEEM031_RS29585, SEEM031_RS43305, SEEM031_RS43330, SEEM031_RS0122720, SEEM031_RS43820, SEEM031_RS43300, SEEM031_RS43340, SEEM031_RS43350, SEEM031_RS34400, SEEM031_RS43375, SEEM031_RS39215, SEEM031_RS25210, SEEM031_RS43240, SEEM031_RS43315, SEEM031_RS43345, SEEM031_RS29685, SEEM031_RS43250, SEEM031_RS45095, SEEM031_RS43335, SEEM031_RS29895, SEEM031_RS27585, SEEM031_RS43255, WP_001120159.1, SEEM031_RS34390, SEEM031_RS23665, SEEM031_RS33730, WP_001031038.1, SEEM031_RS29605, SEEM031_RS39210, WP_000239725.1, SEEM031_RS43245, SEEM031_RS45085, SEEM031_RS34425, SEEM031_RS36790, SEEM031_RS45080